L-lysine biosynthesis V in an organism or community that the file does not name
Subsystem of KEGGMatrix (TheMEMOLab/SalmonMicrobialGenomeAtlas_SMGA), a genome-scale metabolic model of an organism or community that the file does not name. It holds 4 reactions.
The model file names no subsystems; reactions are grouped by the subsystem or pathway that their identifiers have in BiGG, VMH, KEGG or MetaCyc, so a group may be only a fragment of its pathway.

reaction | equation | compartment | EC | gene rule | PMID
rxn04657 | ATP C10H12N5O13P3 + N2-Acetyl-L-aminoadipate <-> ADP C10H12N5O10P2 + N2-Acetyl-L-aminoadipyl-delta-phosphate | cytosol | - | - | -
rxn04658 | H+ + Nicotinamide adenine dinucleotide phosphate - reduced + N2-Acetyl-L-aminoadipyl-delta-phosphate <-> Phosphate + Nicotinamide adenine dinucleotide phosphate + N2-Acetyl-L-aminoadipate semialdehyde | cytosol | - | - | -
rxn04659 | glu-L + N2-Acetyl-L-aminoadipate semialdehyde <-> akg + N2-Acetyl-L-lysine | cytosol | - | - | -
rxn04660 | H2O + N2-Acetyl-L-lysine <-> ac + lys-L | cytosol | - | - | -